Benzoate degradation - Burkholderia mallei SAVP1
KEGG pathway bmv00362
Organism: Burkholderia mallei SAVP1 (Prokaryotes > Bacteria > Betaproteobacteria > Burkholderia)
Derived from the reference map by orthology, which does not show that the pathway is active here.
Class: Metabolism > Xenobiotics biodegradation and metabolism

## Catechol ortho-cleavage, catechol => 3-oxoadipate (module M00568, complete in this genome)
1. Catechol => cis,cis-Muconate. Catechol + Oxygen <=> cis,cis-Muconate (R00817, EC 1.13.11.1). Catalysed by catechol 1,2-dioxygenase: catA (BMASAVP1_1374).
2. cis,cis-Muconate <=> (S)-5-Oxo-2,5-dihydrofuran-2-acetate (R06989, EC 5.5.1.1). Catalysed by muconate cycloisomerase: catB (BMASAVP1_1375).
3. (S)-5-Oxo-2,5-dihydrofuran-2-acetate <=> 2-Oxo-2,3-dihydrofuran-5-acetate (R06990, EC 5.3.3.4). Catalysed by muconolactone D-isomerase: catC (BMASAVP1_1373).
4. 2-Oxo-2,3-dihydrofuran-5-acetate => 3-Oxoadipate. 2-Oxo-2,3-dihydrofuran-5-acetate + H2O <=> 3-Oxoadipate (R02991, EC 3.1.1.24). Catalysed by 3-oxoadipate enol-lactonase: pcaD (BMASAVP1_1203).

## Further reactions
* 2-Hydroxymuconate <=> gamma-Oxalocrotonate (R03966, EC 5.3.2.6). Catalysed by 4-oxalocrotonate tautomerase: BMASAVP1_1472.
* 3-Oxoadipate => 3-Oxoadipyl-CoA. Succinyl-CoA + 3-Oxoadipate <=> Succinate + 3-Oxoadipyl-CoA (R02990, EC 2.8.3.6). Catalysed by 3-oxoadipate CoA-transferase, alpha subunit: pcaI (BMASAVP1_1200); 3-oxoadipate CoA-transferase, beta subunit: BMASAVP1_1201.
* 3-Oxoadipyl-CoA => Succinyl-CoA + Acetyl-CoA. Succinyl-CoA + Acetyl-CoA <=> CoA + 3-Oxoadipyl-CoA (R00829, EC 2.3.1.16, 2.3.1.174). Catalysed by acetyl-CoA acyltransferase: BMASAVP1_A2746, BMASAVP1_A3483, BMASAVP1_A1926; 3-oxoadipyl-CoA thiolase: pcaF (BMASAVP1_0635).
* 3,4-Dihydroxybenzoate => 3-Carboxy-cis,cis-muconate. 3,4-Dihydroxybenzoate + Oxygen <=> 3-Carboxy-cis,cis-muconate (R01631, EC 1.13.11.3). Catalysed by protocatechuate 3,4-dioxygenase, alpha subunit: pcaG (BMASAVP1_0395); protocatechuate 3,4-dioxygenase, beta subunit: pcaH (BMASAVP1_0394).
* 3-Carboxy-cis,cis-muconate => 2-Carboxy-2,5-dihydro-5-oxofuran-2-acetate. 2-Carboxy-2,5-dihydro-5-oxofuran-2-acetate <=> 3-Carboxy-cis,cis-muconate (R03307, EC 5.5.1.2). Catalysed by 3-carboxy-cis,cis-muconate cycloisomerase: pcaB (BMASAVP1_1202).
* 2-Carboxy-2,5-dihydro-5-oxofuran-2-acetate <=> 2-Oxo-2,3-dihydrofuran-5-acetate. 2-Carboxy-2,5-dihydro-5-oxofuran-2-acetate <=> 2-Oxo-2,3-dihydrofuran-5-acetate + CO2 (R03470, EC 4.1.1.44). Catalysed by 4-carboxymuconolactone decarboxylase: BMASAVP1_1204, pcaC (BMASAVP1_0268), BMASAVP1_A1863, BMASAVP1_1121.
* 4-Hydroxybenzoate <=> 3,4-Dihydroxybenzoate. 4-Hydroxybenzoate + Oxygen + NADPH + H+ <=> 3,4-Dihydroxybenzoate + NADP+ + H2O (R01298, EC 1.14.13.2). Catalysed by p-hydroxybenzoate 3-monooxygenase: pobA (BMASAVP1_1199).
* 3-Hydroxypimeloyl-CoA => 3-Oxopimeloyl-CoA. 3-Hydroxypimeloyl-CoA + NAD+ <=> 3-Oxopimeloyl-CoA + NADH + H+ (R05305, EC 1.1.1.35). Catalysed by 3-hydroxyacyl-CoA dehydrogenase / enoyl-CoA hydratase / 3-hydroxybutyryl-CoA epimerase: BMASAVP1_A3485; 3-hydroxyacyl-CoA dehydrogenase: BMASAVP1_A1928, BMASAVP1_A2747, BMASAVP1_A0210.
* 3-Oxopimeloyl-CoA => Glutaryl-CoA. 3-Oxopimeloyl-CoA + CoA <=> Glutaryl-CoA + Acetyl-CoA (R05586, EC 2.3.1.16). Catalysed by acetyl-CoA acyltransferase: BMASAVP1_A2746, BMASAVP1_A3483, BMASAVP1_A1926.
* Glutaryl-CoA => Crotonoyl-CoA. Glutaryl-CoA + Electron-transferring flavoprotein <=> Crotonoyl-CoA + Reduced electron-transferring flavoprotein + CO2 (R02488, EC 1.3.8.6). Catalysed by glutaryl-CoA dehydrogenase: gcdH (BMASAVP1_A0845).
* Crotonoyl-CoA => (S)-3-Hydroxybutanoyl-CoA. (S)-3-Hydroxybutanoyl-CoA <=> Crotonoyl-CoA + H2O (R03026, EC 4.2.1.17). Catalysed by enoyl-CoA hydratase: fadB1 (BMASAVP1_0632); 3-hydroxyacyl-CoA dehydrogenase / enoyl-CoA hydratase / 3-hydroxybutyryl-CoA epimerase: BMASAVP1_A3485.
* Acetoacetyl-CoA => Acetyl-CoA. 2 Acetyl-CoA <=> CoA + Acetoacetyl-CoA (R00238, EC 2.3.1.16, 2.3.1.9). Catalysed by acetyl-CoA C-acetyltransferase: bktB (BMASAVP1_A1805), fadA (BMASAVP1_A3085), phbA (BMASAVP1_A1810), BMASAVP1_A1926, BMASAVP1_A3484; acetyl-CoA acyltransferase: BMASAVP1_A2746, BMASAVP1_A3483, BMASAVP1_A1926.
* Benzoate => (1R,6S)-1,6-Dihydroxycyclohexa-2,4-diene-1-carboxylate. Benzoate + NADH + H+ + Oxygen <=> (1R,6S)-1,6-Dihydroxycyclohexa-2,4-diene-1-carboxylate + NAD+ (R05621, EC 1.14.12.10). Catalysed by benzoate/toluate 1,2-dioxygenase subunit alpha: benA (BMASAVP1_1360); benzoate/toluate 1,2-dioxygenase subunit beta: benB (BMASAVP1_1359); benzoate/toluate 1,2-dioxygenase reductase component: benC (BMASAVP1_1358).
* (1R,6S)-1,6-Dihydroxycyclohexa-2,4-diene-1-carboxylate => Catechol. (1R,6S)-1,6-Dihydroxycyclohexa-2,4-diene-1-carboxylate + NAD+ <=> Catechol + NADH + CO2 + H+ (R00813, EC 1.3.1.25). Catalysed by dihydroxycyclohexadiene carboxylate dehydrogenase: benD (BMASAVP1_1357).
* Benzoate => (1R,6S)-1,6-Dihydroxycyclohexa-2,4-diene-1-carboxylate. Benzoate + NADPH + H+ + Oxygen <=> (1R,6S)-1,6-Dihydroxycyclohexa-2,4-diene-1-carboxylate + NADP+ (R05622, EC 1.14.12.10). Catalysed by benzoate/toluate 1,2-dioxygenase subunit alpha: benA; benzoate/toluate 1,2-dioxygenase subunit beta: benB; benzoate/toluate 1,2-dioxygenase reductase component: benC.

## Modules complete in this genome
* Benzoate degradation, benzoate => catechol / methylbenzoate => methylcatechol (M00551)
* Catechol ortho-cleavage, catechol => 3-oxoadipate (M00568)
